Pantothenate and CoA biosynthesis in Corynebacterium glutamicum (strain ATCC 13032 / K051)
Subsystem of Path2Models BMID000000142410, a genome-scale metabolic model of Corynebacterium glutamicum (strain ATCC 13032 / K051). It holds 19 reactions and 16 genes.
The model assigns no subsystems; reactions are grouped by the KEGG pathway of their KEGG reaction, so a group may be only a fragment of its pathway. Arrows are two-way because the pipeline did not curate directions.

1. pyruvate:pyruvate acetaldehydetransferase (decarboxylating) (MNXR392_i), EC 2.2.1.6, 4.1.3.18
   H(+) + 2 pyruvate <=> CO(2) + 2-acetyllactate  (intracellular)
   Genes: WA5_1222 or WA5_1223

2. 2,3-Dihydroxy-3-methylbutanoate:NADP+ oxidoreductase (isomerizing) (MNXR3145_i), EC 1.1.1.86
   H(+) + 2-acetyllactate + NADPH <=> NADP(+) + 2,3-dihydroxy-3-methylbutanoate  (intracellular)
   Genes: WA5_1224

3. 2,3-Dihydroxy-3-methylbutanoate hydro-lyase (MNXR1535_i), EC 4.2.1.9
   2,3-dihydroxy-3-methylbutanoate <=> H2O + 3-methyl-2-oxobutanoate  (intracellular)
   Genes: WA5_1219

4. L-Valine:2-oxoglutarate aminotransferase (MNXR32586_i), EC 2.6.1.42, 2.6.1.6
   3-methyl-2-oxobutanoate + L-glutamate <=> L-valine zwitterion + 2-oxoglutarate  (intracellular)
   Genes: WA5_2123 or WA5_2747

5. 5,10-Methylenetetrahydrofolate:3-methyl-2-oxobutanoate hydroxymethyltransferase (MNXR3626_i), EC 2.1.2.11
   (6R)-5,10-methylenetetrahydrofolate + H2O + 3-methyl-2-oxobutanoate <=> (6S)-5,6,7,8-tetrahydrofolate + 2-dehydropantoate  (intracellular)
   Genes: WA5_0113

6. (R)-Pantoate:NADP+ 2-oxidoreductase (MNXR1788_i), EC 1.1.1.169
   H(+) + NADPH + 2-dehydropantoate <=> NADP(+) + (R)-pantoate  (intracellular)
   Genes: WA5_1044

7. (R)-Pantoate:beta-alanine ligase (AMP-forming) (MNXR4088_i), EC 6.3.2.1
   H(+) + diphosphate(3-) + AMP + (R)-pantothenate <=> beta-alanine zwitterion + ATP + (R)-pantoate  (intracellular)
   Genes: WA5_0112 or WA5_2595

8. L-aspartate 1-carboxy-lyase (beta-alanine-forming) (MNXR855_i), EC 4.1.1.11, 4.1.1.15
   H(+) + L-aspartate(1-) <=> CO(2) + beta-alanine zwitterion  (intracellular)
   Genes: WA5_0133

9. Pantothenate amidohydrolase (MNXR6078_i), EC 3.5.1.22
   H2O + (R)-pantothenate <=> beta-alanine zwitterion + (R)-pantoate  (intracellular)
   Genes: WA5_0112 or WA5_2595

10. N-[(R)-4'-Phosphopantothenoyl]-L-cysteine carboxy-lyase (MNXR4382_i), EC 4.1.1.36
   H(+) + N-[(R)-4-phosphonatopantothenoyl]-L-cysteinate <=> CO(2) + D-pantetheine 4'-phosphate  (intracellular)
   Genes: WA5_1542

11. ATP:pantothenate 4'-phosphotransferase (MNXR5843_i), EC 2.7.1.33, 2.7.1.34
   H(+) + D-pantetheine 4'-phosphate + ADP <=> pantetheine + ATP  (intracellular)
   Genes: WA5_0953

12. ATP:pantetheine-4'-phosphate adenylyltransferase (MNXR4514_i), EC 2.7.7.3
   H(+) + ATP + D-pantetheine 4'-phosphate <=> diphosphate(3-) + 3'-dephospho-CoA(2-)  (intracellular)
   Genes: WA5_1275

13. ATP:dephospho-CoA 3'-phosphotransferase (MNXR1772_i), EC 2.7.1.24
   H(+) + CoA + ADP <=> ATP + 3'-dephospho-CoA(2-)  (intracellular)
   Genes: WA5_1306

14. Dephospho-CoA nucleotidohydrolase (MNXR1773_i), EC 3.6.1.9
   H2O + 3'-dephospho-CoA(2-) <=> 2 H(+) + AMP + D-pantetheine 4'-phosphate  (intracellular)
   Genes: WA5_1275

15. (R)-4'-Phosphopantothenate:L-cysteine ligase (MNXR4401_i), EC 6.3.2.5
   H(+) + diphosphate(3-) + AMP + N-[(R)-4-phosphonatopantothenoyl]-L-cysteinate <=> ATP + (R)-4'-phosphopantothenate + L-cysteine zwitterion  (intracellular)
   Genes: WA5_1542

16. (R)-4'-Phosphopantothenate:L-cysteine ligase (MNXR4400_i), EC 6.3.2.5
   (R)-4'-phosphopantothenate + L-cysteine zwitterion + CTP(3-) <=> H(+) + diphosphate(3-) + CMP + N-[(R)-4-phosphonatopantothenoyl]-L-cysteinate  (intracellular)
   Genes: WA5_1542

17. ATP:pantothenate 4'-phosphotransferase (MNXR15661_i), EC 2.7.1.33
   H(+) + N-[(R)-4-phosphonatopantothenoyl]-L-cysteinate + ADP <=> ATP + N-[(R)-pantothenoyl]-L-cysteinate  (intracellular)
   Genes: WA5_0953

18. ATP:pantothenate 4'-phosphotransferase (MNXR4362_i), EC 2.7.1.33
   H(+) + (R)-4'-phosphopantothenate + ADP <=> ATP + (R)-pantothenate  (intracellular)
   Genes: WA5_0953

19. CoA:apo-[acyl-carrier-protein] pantetheinephosphotransferase (MNXR35618_i), EC 2.7.8.-, 2.7.8.7
   CoA + apo-[acyl-carrier protein] <=> adenosine 3',5'-bisphosphate + holo-[acyl-carrier protein]  (intracellular)
   Genes: WA5_2405